One subsystem of C_beijerinckii_13821 (DriesClose/Validation-PaRMMoSaHN), a genome-scale metabolic model of an organism or community that the file does not name: 3 reactions and 3 genes.

- UDP-glucose <=> UDP-galactose in the cytosol. UDPglucose 4-epimerase (EC 5.1.3.2), encoded by EGBHEG_07370 or EGBHEG_09190.
- UDP-N-acetylglucosamine <=> UDP-N-acetyl-D-galactosamine in the cytosol. UDP-N-acetyl-D-glucosamine 4-epimerase (EC 5.1.3.2), encoded by EGBHEG_07370 or EGBHEG_09190 or EGBHEG_19010.
- dTDPglucose <=> dTDP-galactose in the cytosol. dTDPglucose 4-epimerase (EC 5.1.3.2), encoded by EGBHEG_07370 or EGBHEG_09190.

Subsystem: mycolyl-arabinogalactan-peptidoglycan complex biosynthesis